Folate biosynthesis in Clostridioides difficile CF5
Subsystem of 699036.5 (emmamglass/PATHGENN), a genome-scale metabolic model of Clostridioides difficile CF5. It holds 13 reactions and 19 genes.
The model file names no subsystems; reactions are grouped by the subsystem or pathway that their identifiers have in BiGG, VMH, KEGG or MetaCyc, so a group may be only a fragment of its pathway.
Gene identifiers with a prefix, such as cdf:CD630_14450, appear to be sequence matches in KEGG and can belong to other species.

reaction | equation | compartment | EC | gene rule | PMID
Aminodeoxychorismate Synthase | Chorismate + L-Glutamine ⇌ ADC + L-Glutamate | cytosol | 2.6.1.85 | cdf:CD630_14450 or cdc:CD196_1318 | -
7,8-dihydrofolate synthetase | ATP + L-Glutamate + Dihydropteroate → ADP + Phosphate + H+ + Dihydrofolate | cytosol | 6.3.2.12, 6.3.2.17 | erm:EYR00_09860 or cdf:CD630_32530 | -
Aminodeoxychorismate Lyase | ADC → ABEE + Pyruvate + H+ | cytosol | 4.1.3.38 | cst:CLOST_1762 or cdf:CD630_14470 | -
(2-amino-4-hydroxy-7,8-dihydropteridin-6-yl)methyl-diphosphate:4-aminobenzoate 2-amino-4-hydroxydihydropteridine-6-methenyltransferase | 2-Amino-4-hydroxy-6-hydroxymethyl-7-8-dihydropteridinediphosphate + ABEE → Dihydropteroate + PPi | cytosol | 2.5.1.15 | pdc:CDIF630_01614 | -
2-Amino-4-hydroxy-6-hydroxymethyl-7,8-dihydropteridine:4- | 6-hydroxymethyl dihydropterin + ABEE ⇌ H2O + Dihydropteroate | cytosol | 2.5.1.15 | pdc:CDIF630_01614 | -
Molybdenum Cofactor Biosynthesis Protein 1 | H2O + GTP → 8-amino-2,12,12-trihydroxy-4,4a,5a,6,9,10,11,11a,12,12a-decahydro-[1,3,2]dioxaphosphinino[4',5':5,6]pyrano[3,2-g]pteridine 2-oxide + PPi + H+ | cytosol | 4.1.99.18 | psor:RSJ16_11110 or mev:Metev_1605 or cale:FDN13_10705 or cdf:CD630_17130 or fva:FV113G1_14010 | -
Gtp 8,9-Hydrolase | H2O + GTP → Formamidopyrimidine nucleoside triphosphate + H+ | cytosol | 3.5.4.16 | ccoc:CCON33237_0885 or fva:FV113G1_34140 or cdf:CD630_14490 | -
Formamidopyrimidine Nucleoside Triphosphate Amidohydrolase | H2O + Formamidopyrimidine nucleoside triphosphate ⇌ 2,5-Diaminopyrimidine nucleoside triphosphate + Formate + H+ | cytosol | 3.5.4.16 | ccoc:CCON33237_0885 or fva:FV113G1_34140 or cdf:CD630_14490 | -
2,5-Diaminopyrimidine Nucleoside Triphosphate Mutase | 2,5-Diaminopyrimidine nucleoside triphosphate ⇌ 2,5-Diamino-6-(5'-triphosphoryl-3',4'-trihydroxy-2'-oxopentyl)- amino-4-oxopyrimidine | cytosol | 3.5.4.16 | ccoc:CCON33237_0885 or fva:FV113G1_34140 or cdf:CD630_14490 | -
2-Amino-4-Hydroxy-6-(Erythro-1,2,3-Trihydroxypropyl) Dihydropteridine Triphosphate Hydrolase | 2,5-Diamino-6-(5'-triphosphoryl-3',4'-trihydroxy-2'-oxopentyl)- amino-4-oxopyrimidine → H2O + 7,8-Dihydroneopterin 3'-triphosphate | cytosol | 3.5.4.16 | ccoc:CCON33237_0885 or fva:FV113G1_34140 or cdf:CD630_14490 | -
2-Amino-4-Hydroxy-6-(Erythro-1,2,3-Trihydroxypropyl) Dihydropteridine Triphosphate Phosphohydrolase (Alkaline Optimum) | 7,8-Dihydroneopterin 3'-triphosphate + 3 H2O → Dihydroneopterin + 3 Phosphate + 2 H+ | cytosol | 3.1.3.1 | pmo:Pmob_1448 or llm:llmg_1854 | -
Dihydroneopterin Aldolase | Dihydroneopterin ⇌ Glycolaldehyde + 6-hydroxymethyl dihydropterin | cytosol | 4.1.2.25 | cdc:CD196_1323 | -
2-amino-4-hydroxy-6-hydroxymethyldihydropteridine diphosphokinase | ATP + 6-hydroxymethyl dihydropterin ⇌ AMP + 2 H+ + 2-Amino-4-hydroxy-6-hydroxymethyl-7-8-dihydropteridinediphosphate | cytosol | 2.7.6.3 | cdf:CD630_14520 | -

Genes: cdf:CD630_14450, cdc:CD196_1318, psor:RSJ16_11110, mev:Metev_1605, cale:FDN13_10705, cdf:CD630_17130, fva:FV113G1_14010, cst:CLOST_1762, cdf:CD630_14470, pmo:Pmob_1448, llm:llmg_1854, pdc:CDIF630_01614, ccoc:CCON33237_0885, fva:FV113G1_34140, cdf:CD630_14490, cdf:CD630_14520, cdc:CD196_1323, erm:EYR00_09860, cdf:CD630_32530